Amino sugar and nucleotide sugar metabolism in Ruminococcus bromii 2 (metagenomic species pangenome msp_0045)
Subsystem of Gut microbiome atlas model msp_0045, a genome-scale metabolic model of Ruminococcus bromii 2 (metagenomic species pangenome msp_0045). It holds 20 reactions.
The model file names no subsystems; reactions are grouped by the subsystem or pathway that their identifiers have in BiGG, VMH, KEGG or MetaCyc, so a group may be only a fragment of its pathway.

1. Hexosaminidase (rxn00016), EC 3.2.1.52
   H2O + Chitobiose => 2 N-Acetyl-D-glucosamine  (cytosol)

2. CTP:N-acylneuraminate cytidylyltransferase (rxn00827), EC 2.7.7.43
   CTP + Neu5Ac => PPi + CMP-N-acetylneuraminate  (cytosol)

3. D-Glucosamine 1-phosphate 1,6-phosphomutase (rxn01485), EC 5.4.2.10, 5.4.2.2
   D-Glucosamine1-phosphate <=> D-Glucosamine phosphate  (cytosol)

4. D-Glucosamine-6-phosphate ketol-isomerase(deaminating) (rxn00552), EC 3.5.99.6
   H2O + D-Glucosamine phosphate <=> NH3 + D-fructose-6-phosphate  (cytosol)

5. Acetyl-CoA:D-glucosamine-6-phosphate N-acetyltransferase (rxn01483), EC 2.3.1.4
   Acetyl-CoA + D-Glucosamine phosphate => CoA + H+ + N-Acetyl-D-glucosamine 6-phosphate  (cytosol)

6. N-Acetyl-D-glucosamine-6-phosphate amidohydrolase (rxn01484), EC 3.5.1.25
   H2O + N-Acetyl-D-glucosamine 6-phosphate => Acetate + D-Glucosamine phosphate  (cytosol)

7. N-Acetyl-D-glucosamine 6-phosphate 2-epimerase (rxn01506), EC 5.1.3.9
   N-Acetyl-D-glucosamine 6-phosphate <=> N-Acetylmannosamine 6-phosphate  (cytosol)

8. CDPglucose 4,6-hydro-lyase (rxn01750), EC 4.2.1.45
   CDP-glucose => H2O + CDP-4-dehydro-6-deoxy-D-glucose  (cytosol)

9. CTP:N-acylneuraminate cytidylyltransferase (rxn02943), EC 2.7.7.43
   CTP + NeuNGc => PPi + CMP-NeuNGc  (cytosol)

10. Acetyl-CoA:D-glucosamine-1-phosphate N-acetyltransferase (rxn03638), EC 2.3.1.157, 2.3.1.4
   Acetyl-CoA + D-Glucosamine1-phosphate => CoA + H+ + N-Acetyl-D-glucosamine1-phosphate  (cytosol)

11. UTP:N-acetyl-alpha-D-glucosamine-1-phosphate uridylyltransferase (rxn00293), EC 2.7.7.23
   UTP + N-Acetyl-D-glucosamine1-phosphate <=> PPi + UDP-N-acetylglucosamine  (cytosol)

12. UDP-N-acetyl-D-glucosamine 2-epimerase (rxn00297), EC 5.1.3.14
   UDP-N-acetylglucosamine <=> UDP-N-acetyl-D-mannosamine  (cytosol)

13. rxn01953, EC 3.1.4.-, 5.1.3.14
   H2O + UDP-N-acetyl-D-mannosamine => UDP + N-Acetyl-D-mannosamine  (cytosol)

14. Phosphoenolpyruvate:UDP-N-acetyl-D-glucosamine (rxn00461), EC 2.5.1.7
   UDP-N-acetylglucosamine + Phosphoenolpyruvate <=> Phosphate + H+ + UDP-N-acetylglucosamine enolpyruvate  (cytosol)

15. UDP-N-acetylmuramate:NADP+ oxidoreductase (rxn02284), EC 1.1.1.158
   NADH + H+ + UDP-N-acetylglucosamine enolpyruvate => NAD + UDP-MurNAc  (cytosol)

16. UDP-N-acetylmuramate:NADP+ oxidoreductase (rxn02285), EC 1.1.1.158
   NADPH + H+ + UDP-N-acetylglucosamine enolpyruvate => NADP + UDP-MurNAc  (cytosol)

17. rxn07474, EC 2.6.1.-
   2-Oxoglutarate + UDP-L-Ara4N => L-Glutamate + UDP-L-Ara4O  (cytosol)

18. rxn07476, EC 2.7.8.-
   Undecaprenylphosphate + UDP-L-Ara4FN <=> UDP + Undecaprenyl phosphate alpha-L-Ara4FN  (cytosol)

19. N-acetylmuramate 6-phosphate hydrolase (rxn08044), EC 4.2.1.126
   H2O + MurNAc 6-phosphate => D-Lactate + N-Acetyl-D-glucosamine 6-phosphate  (cytosol)

20. CDP-abequose:NADP+ 4-oxidoreductase (rxn13999), EC 1.1.1.-, 4.2.1.-
   NADPH + H+ + CDP-4-dehydro-3,6-dideoxy-D-glucose <=> NADP + CDP-abequose  (cytosol)